One subsystem of B_wexlerae (DriesClose/Validation-PaRMMoSaHN), a genome-scale metabolic model of an organism or community that the file does not name: 30 reactions and 9 genes.

1. Adenosine 5'-monophosphate phosphohydrolase, EC 3.1.3.5
   H2O + AMP → Phosphate + Adenosine  (cytosol)
   Genes: KMAKEL_13225

2. Adenosine ribohydrolase, EC 3.2.2.1
   H2O + Adenosine → Adenine + D-Ribose  (cytosol)
   Genes: KMAKEL_05035

3. Xanthosine ribohydrolase, EC 3.2.2.1
   H2O + Xanthosine ⇌ D-Ribose + XAN  (cytosol)
   Genes: KMAKEL_05035

4. N-D-ribosylpurine ribohydrolase, EC 3.2.2.1
   H2O + Nebularine ⇌ D-Ribose + Purine  (cytosol)
   Genes: KMAKEL_05035

5. N-D-ribosylpurine ribohydrolase, EC 3.2.2.1
   H2O + Nebularine ⇌ Purine + beta-D-Ribofuranose  (cytosol)
   Genes: KMAKEL_05035

6. Adenosine ribohydrolase, EC 3.2.2.1
   H2O + Adenosine ⇌ Adenine + beta-D-Ribofuranose  (cytosol)
   Genes: KMAKEL_05035

7. Guanosine ribohydrolase, EC 3.2.2.1
   H2O + Guanosine ⇌ Guanine + beta-D-Ribofuranose  (cytosol)
   Genes: KMAKEL_05035

8. Guanine aminohydrolase, EC 3.5.4.3
   H2O + H+ + Guanine → NH3 + XAN  (cytosol)
   Genes: KMAKEL_05615

9. hypoxanthine:NAD+ oxidoreductase, EC 1.17.1.4, 1.1.1.204
   H2O + NAD + HYXN ⇌ H+ + NADH + XAN  (cytosol)
   Genes: (KMAKEL_06070 or KMAKEL_18490 or KMAKEL_18905 or KMAKEL_18915 or KMAKEL_18925) and KMAKEL_18920

10. xanthine:NAD+ oxidoreductase, EC 1.17.1.4, 1.1.1.204
   H2O + NAD + XAN ⇌ H+ + NADH + Urate  (cytosol)
   Genes: (KMAKEL_06070 or KMAKEL_18490 or KMAKEL_18905 or KMAKEL_18915) and KMAKEL_18920 and KMAKEL_18925

11. Xanthosine ribohydrolase, EC 3.2.2.1
   H2O + Xanthosine ⇌ XAN + beta-D-Ribofuranose  (cytosol)
   Genes: KMAKEL_05035

12. Inosine ribohydrolase, EC 3.2.2.1
   H2O + Inosine ⇌ HYXN + beta-D-Ribofuranose  (cytosol)
   Genes: KMAKEL_05035

13. Cytidine-5'-monophosphate phosphohydrolase, EC 3.1.3.5
   H2O + CMP → Phosphate + Cytidine  (cytosol)
   Genes: KMAKEL_13225

14. Uridine 5'-monophosphate phosphohydrolase, EC 3.1.3.5
   H2O + UMP → Phosphate + Uridine  (cytosol)
   Genes: KMAKEL_13225

15. Inosine 5'-monophosphate phosphohydrolase, EC 3.1.3.5
   H2O + IMP → Phosphate + Inosine  (cytosol)
   Genes: KMAKEL_13225

16. Inosine ribohydrolase, EC 3.2.2.1
   H2O + Inosine → D-Ribose + HYXN  (cytosol)
   Genes: KMAKEL_05035

17. Guanosine 5'-monophosphate phosphohydrolase, EC 3.1.3.5
   H2O + GMP → Phosphate + Guanosine  (cytosol)
   Genes: KMAKEL_13225

18. Guanosine ribohydrolase, EC 3.2.2.1
   H2O + Guanosine → D-Ribose + Guanine  (cytosol)
   Genes: KMAKEL_05035

19. Thymidylate 5'-phosphohydrolase, EC 3.1.3.5
   H2O + dTMP → Phosphate + Thymidine  (cytosol)
   Genes: KMAKEL_13225

20. 2'-Deoxycytidine 5'-monophosphate phosphohydrolase, EC 3.1.3.5
   H2O + dCMP → Phosphate + Deoxycytidine  (cytosol)
   Genes: KMAKEL_13225

21. 2'-Deoxyguanosine 5'-monophosphate phosphohydrolase, EC 3.1.3.5
   H2O + dGMP → Phosphate + Deoxyguanosine  (cytosol)
   Genes: KMAKEL_13225

22. 2'-Deoxyadenosine 5'-monophosphate phosphohydrolase, EC 3.1.3.5
   H2O + dAMP → Phosphate + Deoxyadenosine  (cytosol)
   Genes: KMAKEL_13225

23. 2'-Deoxyuridine 5'-monophosphate phosphohydrolase, EC 3.1.3.5
   H2O + dUMP → Phosphate + Deoxyuridine  (cytosol)
   Genes: KMAKEL_13225

24. Nicotinamide ribonucleotide phosphohydrolase, EC 3.1.3.5
   H2O + Nicotinamide ribonucleotide → Phosphate + N-Ribosylnicotinamide  (cytosol)
   Genes: KMAKEL_13225

25. N-Ribosylnicotinamide ribohydrolase, EC 3.2.2.1
   H2O + N-Ribosylnicotinamide → H+ + D-Ribose + Nicotinamide  (cytosol)
   Genes: KMAKEL_05035

26. N-ribosylnicotinamide ribohydrolase, EC 3.2.2.1
   H2O + N-Ribosylnicotinamide → H+ + Nicotinamide + beta-D-Ribofuranose  (cytosol)
   Genes: KMAKEL_05035

27. Xanthosine 5'-phosphate phosphohydrolase, EC 3.1.3.5
   H2O + XMP → Phosphate + Xanthosine  (cytosol)
   Genes: KMAKEL_13225

28. Nicotinate D-ribonucleotide phosphohydrolase, EC 3.1.3.5
   H2O + Nicotinate ribonucleotide → Phosphate + Nicotinate D-ribonucleoside  (cytosol)
   Genes: KMAKEL_13225

29. 5'-ribonucleotide phosphohydrolase, EC 3.1.3.5
   H2O + 5'-Ribonucleotide → Phosphate + H+ + Ribonucleoside  (cytosol)
   Genes: KMAKEL_13225

30. 5'-nucleotidase (dIMP), EC 3.1.3.5
   H2O + dIMP → Phosphate + Deoxyinosine  (cytosol)
   Genes: KMAKEL_13225

Subsystem: guanosine nucleotides degradation II